Inositol phosphate metabolism in Penicillium chrysogenum
Subsystem of Penicillium chrysogenum genome-scale model (SysBioChalmers/RAVEN), a genome-scale metabolic model of Penicillium chrysogenum. It holds 9 reactions and 11 genes.

1. 1D-myo-inositol-3-phosphate lyase (isomerizing), EC 5.5.1.4
   alpha-D-glucose 6-phosphate => 1D-myo-inositol 3-phosphate  (cytosol)
   Genes: Pc22g25050

2. 1D-myo-inositol 3-phosphate phosphohydrolase, EC 3.1.3.25
   1D-myo-inositol 3-phosphate + H2O => myo-inositol + phosphate  (cytosol)
   Genes: Pc14g00790 or Pc13g08390
   Evidence: PMID 10799985

3. myo-Inositol:oxygen oxidoreductase, EC 1.13.99.1
   myo-inositol + O2 => D-glucuronate + H2O  (cytosol)
   Genes: Pc22g20330

4. myo-inositol 2-dehydrogenase, EC 1.1.1.18
   myo-inositol + NAD(+) => 2-inosose + NADH  (cytosol)
   Genes: Pc21g07750

5. myo-Inositol-hexakisphosphate 3-phosphohydrolase, EC 3.1.3.8
   myo-inositol hexakisphosphate => myo-inositol + 6 phosphate  (cytosol)
   Genes: Pc06g00190 or Pc22g07610 or phyA
   Evidence: PMID 7945393

6. 1D-myo-inositol 1-phosphate phosphohydrolase, EC 3.1.3.25
   1D-myo-inositol 1-phosphate + H2O => myo-inositol + phosphate  (cytosol)
   Genes: Pc14g00790 or Pc13g08390
   Evidence: PMID 10799985

7. phosphatidylinositol 4-kinase, EC 2.7.1.67
   1-phosphatidyl-1D-myo-inositols + ATP => 1-phosphatidyl-1D-myo-inositol 4-phosphate + ADP  (cytosol)
   Genes: Pc20g09090
   Note: included based on HMM model and manual blast

8. ATP:1-phosphatidyl-1D-myo-inositol-4-phosphate 5-phosphotransferase, EC 2.7.1.68
   1-phosphatidyl-1D-myo-inositol 4-phosphate + ATP => 1-phosphatidyl-D-myo-inositol 4,5-bisphosphate + ADP  (cytosol)
   Genes: Pc20g07880
   Note: included based on HMM model and manual blast

9. ATP:1-phosphatidyl-1D-myo-inositol 3-phosphotransferase, EC 2.7.1.137
   1-phosphatidyl-1D-myo-inositols + ATP => 1-phosphatidyl-1D-myo-inositol 3-phosphate + ADP  (cytosol)
   Genes: Pc21g00590

Genes: Pc22g25050, Pc14g00790, Pc13g08390, Pc22g20330, Pc06g00190, Pc22g07610, phyA, Pc21g07750, Pc20g09090, Pc20g07880, Pc21g00590